iDJ1518 (MetaSys-LISBP/ethanolamine_metabolism): Tyrosine, Tryptophan, and Phenylalanine Metabolism
Organism: Escherichia coli str. K-12 substr. MG1655
24 reactions and 24 genes.
The model file names no subsystems; reactions are grouped by the subsystem or pathway that their identifiers have in BiGG, VMH, KEGG or MetaCyc, so a group may be only a fragment of its pathway.

reaction | equation | compartment | EC | gene rule | PMID
DDPA: 3-deoxy-D-arabino-heptulosonate 7-phosphate synthetase | D-Erythrose 4-phosphate + H2O + Phosphoenolpyruvate → 2-Dehydro-3-deoxy-D-arabino-heptonate 7-phosphate + Phosphate | cytosol | 2.5.1.54 | aroF [b2601] or aroG [b0754] or aroH [b1704] | -
DHQS: 3-dehydroquinate synthase | 2-Dehydro-3-deoxy-D-arabino-heptonate 7-phosphate → 3-Dehydroquinate + Phosphate | cytosol | 4.2.3.4 | aroB [b3389] | -
DHQTi: 3-dehydroquinate dehydratase, irreversible | 3-Dehydroquinate → 3-Dehydroshikimate + H2O | cytosol | 4.2.1.10 | aroD [b1693] | -
SHK3Dr: Shikimate dehydrogenase | 3-Dehydroshikimate + H+ + NADPH ⇌ NADP+ + Shikimate | cytosol | 1.1.1.25, 1.1.1.282 | aroE [b3281] or ydiB [b1692] | -
SHKK: Shikimate kinase | ATP + Shikimate → ADP + H+ + Shikimate 5-phosphate | cytosol | 2.7.1.71 | aroK [b3390] or aroL [b0388] | -
PSCVT: 3-phosphoshikimate 1-carboxyvinyltransferase | Phosphoenolpyruvate + Shikimate 5-phosphate ⇌ 5-O-(1-Carboxyvinyl)-3-phosphoshikimate + Phosphate | cytosol | 2.5.1.19 | aroA [b0908] | -
CHORS: Chorismate synthase | 5-O-(1-Carboxyvinyl)-3-phosphoshikimate → Chorismate + Phosphate | cytosol | 4.2.3.5 | aroC [b2329] | -
ANS: Anthranilate synthase | Chorismate + L-Glutamine → Anthranilate + L-Glutamate + H+ + Pyruvate | cytosol | 4.1.3.27 | trpD [b1263] and trpE [b1264] | -
ACANTHAT: Acetyl-CoA:anthranilate acetyltransferase | Acetyl-CoA + Anthranilate → N-Acetylanthranilate + CoA | cytosol | - | nhoA [b1463] | -
ANPRT: Anthranilate phosphoribosyltransferase | Anthranilate + 5-Phospho-alpha-D-ribose 1-diphosphate → Diphosphate + N-(5-Phospho-D-ribosyl)anthranilate | cytosol | 2.4.2.18 | trpD [b1263] | -
PRAIi: Phosphoribosylanthranilate isomerase (irreversible) | N-(5-Phospho-D-ribosyl)anthranilate → 1-(2-Carboxyphenylamino)-1-deoxy-D-ribulose 5-phosphate | cytosol | 5.3.1.24 | trpC [b1262] | -
IGPS: Indole-3-glycerol-phosphate synthase | 1-(2-Carboxyphenylamino)-1-deoxy-D-ribulose 5-phosphate + H+ → C'-(3-Indolyl)-glycerol 3-phosphate + CO2 + H2O | cytosol | 4.1.1.48 | trpC [b1262] | -
TRPS1: Tryptophan synthase (indoleglycerol phosphate) | C'-(3-Indolyl)-glycerol 3-phosphate + L-Serine → Glyceraldehyde 3-phosphate + H2O + L-Tryptophan | cytosol | 4.2.1.20 | trpA [b1260] and trpB [b1261] | -
TRPAS2: Tryptophanase (L-tryptophan) | H2O + L-Tryptophan ⇌ Indole + Ammonium + Pyruvate | cytosol | 4.1.99.1 | tnaA [b3708] | -
TRPS2: Tryptophan synthase (indole) | Indole + L-Serine → H2O + L-Tryptophan | cytosol | 4.2.1.122, 4.2.1.20 | trpA [b1260] and trpB [b1261] | -
TRPS3: Tryptophan synthase (indoleglycerol phosphate) | C'-(3-Indolyl)-glycerol 3-phosphate → Glyceraldehyde 3-phosphate + Indole | cytosol | 4.1.2.8, 4.2.1.20 | trpA [b1260] and trpB [b1261] | -
PHETA1: Phenylalanine transaminase | 2-Oxoglutarate + L-Phenylalanine ⇌ L-Glutamate + Phenylpyruvate | cytosol | 2.6.1.1, 2.6.1.5, 2.6.1.57 | tyrB [b4054] or aspC [b0928] or ilvE [b3770] | -
TYRTA: Tyrosine transaminase | 2-Oxoglutarate + L-Tyrosine ⇌ 3-(4-Hydroxyphenyl)pyruvate + L-Glutamate | cytosol | 2.6.1.1, 2.6.1.5, 2.6.1.57 | tyrB [b4054] or aspC [b0928] or ilvE [b3770] | -
CHORM: Chorismate mutase | Chorismate → Prephenate | cytosol | 5.4.99.5 | pheA [b2599] or tyrA [b2600] | -
PPND: Prephenate dehydrogenase | NAD+ + Prephenate → 3-(4-Hydroxyphenyl)pyruvate + CO2 + NADH | cytosol | 1.3.1.12 | tyrA [b2600] | -
PPNDH: Prephenate dehydratase | H+ + Prephenate → CO2 + H2O + Phenylpyruvate | cytosol | 4.2.1.51, 4.2.1.91 | pheA [b2599] | -
QUINDH: Quinate dehydrogenase | NAD+ + Quinate → 3-Dehydroquinate + 2 H+ + NADH | cytosol | 1.1.1.24, 1.1.1.282 | ydiB [b1692] | -
QUINDHyi: Quinate dehydrogenase (NADP) | NADP+ + Quinate → 3-Dehydroquinate + 2 H+ + NADPH | cytosol | - | ydiB [b1692] | -
TYRPpp: Phospho-L-tyrosine phosphatase (periplasmic) | H2O + Phosphotyrosine → Phosphate + L-Tyrosine | periplasm | - | aphA [b4055] | -

Genes: nhoA, trpD, trpE, pheA, tyrA, aroC, aroF, aroG, aroH, aroB, aroD, trpC, tyrB, aspC, ilvE, aroA, ydiB, aroE, aroK, aroL, tnaA, trpA, trpB, aphA